One subsystem of AGORA 1.03 Bacteroides thetaiotaomicron VPI-5482, a genome-scale metabolic model of Bacteroides thetaiotaomicron VPI-5482: 10 reactions and 12 genes.

- D-Glutamate <=> L-glutamate(1-) in the cytosol. glutamate racemase (EC 5.1.1.3), encoded by 6666666.58896.peg.3969.
- ATP + L-glutamate(1-) + Ammonium => ADP + L-glutamine + H+ + phosphate in the cytosol. Glutamine Synthetase (EC 6.3.1.2), encoded by 6666666.58896.peg.4627 or 6666666.58896.peg.569 or 6666666.58896.peg.828.
- L-glutamine + H2O => L-glutamate(1-) + Ammonium in the cytosol. glutaminase (EC 1.4.1.13, 1.4.7.1, 3.5.1.2), encoded by 6666666.58896.peg.2751.
- L-glutamate(1-) + H+ => 4-Aminobutanoate + CO2 in the cytosol. Glutamate Decarboxylase (EC 4.1.1.15), encoded by 6666666.58896.peg.2750.
- L-glutamate(1-) + H2O + NAD+ => 2-Oxoglutarate + H+ + NADH + Ammonium in the cytosol. glutamate dehydrogenase (NAD) (EC 1.4.1.2, 1.4.1.3, 1.4.1.4), encoded by 6666666.58896.peg.2107 or 226186.12.peg.2023.
- L-glutamate(1-) + H2O + NADP+ <=> 2-Oxoglutarate + H+ + NADPH + Ammonium in the cytosol. glutamate dehydrogenase (NADP) (EC 1.4.1.13, 1.4.1.3, 1.4.1.4), encoded by 6666666.58896.peg.2107 or 226186.12.peg.2023.
- 2 L-glutamate(1-) + NADP+ <=> 2-Oxoglutarate + L-glutamine + H+ + NADPH in the cytosol. L-Glutamate:NADP+ oxidoreductase (transaminating), encoded by (6666666.58896.peg.4598 or 6666666.58896.peg.580) and 6666666.58896.peg.581.
- 2-Oxoglutarate + L-glutamine + H+ + NADPH => 2 L-glutamate(1-) + NADP+ in the cytosol. glutamate synthase (NADPH) (EC 1.4.1.13), encoded by 6666666.58896.peg.4598 or (6666666.58896.peg.580 and 6666666.58896.peg.581).
- 1-Pyrroline-5-carboxylate + 2 H2O + NAD+ => L-glutamate(1-) + H+ + NADH in the cytosol. 1-pyrroline-5-carboxylate dehydrogenase (EC 1.2.1.88, 1.5.1.12), encoded by 6666666.58896.peg.3329.
- L-Glutamate 5-semialdehyde + H2O + NAD+ => L-glutamate(1-) + 2 H+ + NADH in the cytosol. 1-pyrroline-5-carboxylate dehydrogenase (EC 1.2.1.88, 1.5.1.12), encoded by 6666666.58896.peg.3329.

Genes: 6666666.58896.peg.4627, 6666666.58896.peg.569, 6666666.58896.peg.828, 6666666.58896.peg.2750, 6666666.58896.peg.2107, 226186.12.peg.2023, 6666666.58896.peg.2751, 6666666.58896.peg.4598, 6666666.58896.peg.580, 6666666.58896.peg.581, 6666666.58896.peg.3969, 6666666.58896.peg.3329

Subsystem: Glutamate metabolism